One subsystem of SRR9220240.asm1 (Gibbons-Lab/2021_microbiome_course_data), a genome-scale metabolic model of an organism or community that the file does not name: 3 reactions and 10 genes.
The model file names no subsystems; reactions are grouped by the subsystem or pathway that their identifiers have in BiGG, VMH, KEGG or MetaCyc, so a group may be only a fragment of its pathway.

1. Alcohol dehydrogenase  glycerol  NADP, EC 1.1.1.2, 1.1.1.21, 1.1.1.372, 1.1.1.72
   D-Glyceraldehyde + H+ + Nicotinamide adenine dinucleotide phosphate - reduced <=> Glycerol + Nicotinamide adenine dinucleotide phosphate  (cytosol)
   Genes: k141_1250_402 or k141_2020_127 or k141_345_74 or k141_409_103 or k141_505_199 or k141_728_27
   Rhea 23592, 23593; KEGG R01041; MetaNetX MNXR95711

2. Dihydroxyacetone kinase, EC 2.7.1.29
   ATP + Dihydroxyacetone => ADP + Dihydroxyacetone phosphate + H+  (cytosol)
   Genes: k141_345_36 or k141_934_17
   Rhea 15773, 15774; KEGG R01011; MetaNetX MNXR97361

3. D-Glyceraldehyde dehydrogenase, EC 1.2.1.3
   D-Glyceraldehyde + H2O + Nicotinamide adenine dinucleotide => (R)-Glycerate + 2 H+ + Nicotinamide adenine dinucleotide - reduced  (cytosol)
   Genes: k141_409_104 or k141_728_40
   Rhea 30783, 30784; KEGG R01752; MetaNetX MNXR100310

Genes: k141_1250_402, k141_2020_127, k141_345_74, k141_409_103, k141_505_199, k141_728_27, k141_345_36, k141_934_17, k141_409_104, k141_728_40

Subsystem: Glycerolipid metabolism